Aminosugar metabolism in Acinetobacter baumannii AB TG2022
Subsystem of AGORA2 Acinetobacter baumannii AB TG2022, a genome-scale metabolic model of Acinetobacter baumannii AB TG2022, version 2.01. It holds 7 reactions and 10 genes.

- D-Fructose 6-phosphate + L-glutamine → D-Glucosamine 6-phosphate + L-glutamate in the cytosol. Glutamine-Fructose-6-Phosphate Transaminase (EC 2.6.1.16), encoded by 1221275.3.1774.peg.
- N-Acetyl-D-glucosamine 1-phosphate + H+ + UTP → Diphosphate + UDP-N-acetyl-alpha-D-glucosamine(2-) in the cytosol. UDP-N-Acetylglucosamine Diphosphorylase (EC 2.7.7.23), encoded by 1221275.3.1773_5_4.peg.
- UDP-N-acetyl-alpha-D-glucosamine(2-) ⇌ UDP-N-acetyl-D-mannosamine in the cytosol. UDP-N-acetylglucosamine 2-epimerase (EC 5.1.3.14), encoded by B772_RS0111545 or B772_RS0118610.
- H2O + UDP-N-acetyl-alpha-D-glucosamine(2-) ⇌ N-acetyl-D-mannosamine + H+ + UDP in the cytosol. UDP-N-acetyl-D-glucosamine 2-epimerase (Hydrolysis) (EC 3.2.1.183, 5.1.3.14, 5.1.3.7), encoded by B772_RS0118610 or B772_RS0111545.
- UDP-N-acetyl-alpha-D-glucosamine(2-) ⇌ UDP-N-acetyl-D-galactosamine(2-) in the cytosol. UDP-N-Acetylglucosamine 4-Epimerase (EC 5.1.3.7), encoded by B772_RS0104595 or B772_RS0113135 or B772_RS0111555 or B772_RS0112305.
- (R)-3-Hydroxytetradecanoyl-[acyl-carrier protein] + UDP-N-acetyl-alpha-D-glucosamine(2-) ⇌ acyl carrier protein + UDP-3-O-(3-hydroxytetradecanoyl)-N-acetylglucosamine in the cytosol. UDP-N-acetylglucosamine acyltransferase (EC 2.3.1.129), encoded by B772_RS0114215.
- Phosphoenolpyruvate + UDP-N-acetyl-alpha-D-glucosamine(2-) ⇌ phosphate + UDP-N-acetyl-3-O-(1-carboxyvinyl)-D-glucosamine in the cytosol. UDP-N-acetylglucosamine 1-carboxyvinyltransferase (EC 2.5.1.7), encoded by B772_RS0101085.

Genes: 1221275.3.1774.peg, B772_RS0111545, B772_RS0118610, B772_RS0104595, B772_RS0113135, B772_RS0111555, B772_RS0112305, B772_RS0114215, B772_RS0101085, 1221275.3.1773_5_4.peg